Histidine metabolism in Clostridium botulinum CDC_1436
Subsystem of 1408283.5 (emmamglass/PATHGENN), a genome-scale metabolic model of Clostridium botulinum CDC_1436. It holds 13 reactions and 17 genes.
The model file names no subsystems; reactions are grouped by the subsystem or pathway that their identifiers have in BiGG, VMH, KEGG or MetaCyc, so a group may be only a fragment of its pathway.
Gene identifiers with a prefix, such as cbi:CLJ_B1148, appear to be sequence matches in KEGG and can belong to other species.

reaction | equation | compartment | EC | gene rule | PMID
rxn32516_c: Imidazole acetaldehyde:NAD+ oxidoreductase | Imidazole acetaldehyde + H2O + NAD <-> 4-Imidazoleacetate + NADH + 2 H+ | cytosol | 1.2.1.3 | cbi:CLJ_B1148 | -
rxn19213_c: Phosphoribosyladenosine Triphosphate:Pyrophosphate Phosphoribosyltransferase | ATP + PRPP -> Phosphoribosyl-ATP + PPi + H+ | cytosol | 2.4.2.17 | cbi:CLJ_B1672 or cbi:CLJ_B1673 | -
rxn19898_c: Phosphoribosyl-Atp Pyrophosphatase | H2O + Phosphoribosyl-ATP -> Phosphoribosyl-AMP + PPi + 2 H+ | cytosol | 3.6.1.31 | vff:VITFI_CDS0187 or cld:CLSPO_c16170 | -
rxn30697_c: 1-(5-phospho-D-ribosyl)-AMP 1,6-hydrolase | H2O + Phosphoribosyl-AMP <-> phosphoribosylformiminoaicar-phosphate | cytosol | 3.5.4.19 | vff:VITFI_CDS0187 or cbi:CLJ_B1680 | -
rxn20608_c: 1-(5-Phosphoribosyl)-5-[(5-Phosphoribosylamino)Methylideneamino]Imidazole-4-Carboxamide Ketol-Isomerase | phosphoribosylformiminoaicar-phosphate <-> phosphoribulosylformimino-AICAR-phosphate | cytosol | 5.3.1.16 | cbi:CLJ_B1677 | -
rxn19830_c: GLUTAMIDOTRANS-RXN | L-Glutamine + phosphoribulosylformimino-AICAR-phosphate -> D-erythro-imidazol-glycerol-phosphate + L-Glutamate + H+ + AICAR | cytosol | 2.4.2.-, 4.1.3.-, 4.3.2.10 | cbi:CLJ_B1676 or cbi:CLJ_B1679 | -
rxn01641_c: 5-Formiminotetrahydrofolate:L-glutamate N-formiminotransferase | 5-Formiminotetrahydrofolate + L-Glutamate <-> N-Formimino-L-glutamate + Tetrahydrofolate | cytosol | 2.1.2.5 | ttr:Tter_0694 | -
rxn38148_c: 5-Amino-2-oxopentanoate:2-oxoglutarate aminotransferase | L-Glutamate + imidazole acetol-phosphate <-> 2-Oxoglutarate + L-histidinol-phosphate | cytosol | 2.6.1.9 | cbi:CLJ_B1678 | -
rxn30698_c: HISTIDPHOS-RXN | L-histidinol-phosphate + H2O -> L-Histidinol + Phosphate | cytosol | 3.1.3.15 | cbi:CLJ_B2801 or cpf:CPF_0801 or pcx:LPB68_06940 | -
rxn19896_c: Histidinol dehydrogenase | NAD + L-Histidinol <-> NADH + H+ + L-Histidinal | cytosol | 1.1.1.23 | cbi:CLJ_B1674 | -
rxn19892_c: Histidinal dehydrogenase | L-Histidinal + H2O + NAD <-> L-Histidine + NADH + 2 H+ | cytosol | 1.1.1.23 | cbi:CLJ_B1674 | -
rxn30708_c: D-erythro-1-(Imidazol-4-yl)glycerol 3-phosphate hydro-lyase | D-erythro-imidazol-glycerol-phosphate -> imidazole acetol-phosphate + H2O | cytosol | 4.2.1.19 | cbi:CLJ_B1675 | -
rxn03195_c: N-Methylhistamine:Oxygen Oxidoreductase (Deaminating) (Copper-Containing) | 3-Methylhistamine + H2O + O2 -> Methylimidazoleacetaldehyde + NH3 + H2O2 | cytosol | 1.4.3.4 | cbi:CLJ_B1237 | -

Genes: cbi:CLJ_B1677, cbi:CLJ_B1148, cbi:CLJ_B1672, cbi:CLJ_B1673, cbi:CLJ_B1676, cbi:CLJ_B1679, cbi:CLJ_B2801, cpf:CPF_0801, pcx:LPB68_06940, vff:VITFI_CDS0187, cld:CLSPO_c16170, cbi:CLJ_B1680, ttr:Tter_0694, cbi:CLJ_B1237, cbi:CLJ_B1675, cbi:CLJ_B1678, cbi:CLJ_B1674